Nucleotides and nucleic acids in an organism or community that the file does not name
Subsystem of SRR9222407.asm1 (Gibbons-Lab/2021_microbiome_course_data), a genome-scale metabolic model of an organism or community that the file does not name. It holds 6 reactions and 4 genes.
The model file names no subsystems; reactions are grouped by the subsystem or pathway that their identifiers have in BiGG, VMH, KEGG or MetaCyc, so a group may be only a fragment of its pathway.

reaction | equation | compartment | EC | gene rule | PMID
3NUCLE1: 3  nucleotidase  3  AMP | 3 AMP + H2O ⇌ Adenosine + Phosphate | cytosol | 3.1.3.6 | k141_1071_28 | -
3NUCLE4: 3  nucleotidase  guanosine 3  phosphate | Guanosine 3 phosphate + H2O ⇌ Guanosine + Phosphate | cytosol | 3.1.3.6 | k141_1071_28 | -
ADADir: Deoxycytidine kinase | ATP + Deoxycytidine → ADP + DCMP + H+ | cytosol | 2.7.1.145, 2.7.1.213, 2.7.1.74 | k141_125_21 | -
PRFGS_1: Phosphoribosylformylglycinamidine synthase | ATP + N2-Formyl-N1-(5-phospho-D-ribosyl)glycinamide + L-Glutamine + H2O → ADP + 2-(Formamido)-N1-(5-phospho-D-ribosyl)acetamidine + L-Glutamate + 2 H+ + Phosphate | cytosol | 6.3.5.3 | k141_1951_1 | -
PRAIS_1: Phosphoribosylaminoimidazole synthetase | ATP + 2-(Formamido)-N1-(5-phospho-D-ribosyl)acetamidine → ADP + 5-amino-1-(5-phospho-D-ribosyl)imidazole + H+ + Phosphate | cytosol | 6.3.3.1 | k141_2317_9 | -
URIC: Uricase | 2 H2O + O2 + Urate → Allantoin + CO2 + Hydrogen peroxide | cytosol | 1.7.3.3 | - | -

Genes: k141_1071_28, k141_125_21, k141_2317_9, k141_1951_1